Pathway: Metabolic pathways - Massilia endophytica (part 4 of 8)
KEGG pathway meny01100
Organism: Massilia endophytica (Prokaryotes > Bacteria > Betaproteobacteria > Massilia)
Derived from the reference map by orthology, which does not show that the pathway is active here.

Phenylalanine biosynthesis, chorismate => phenylpyruvate => phenylalanine (module M00024, complete in this genome):
3) Phenylpyruvate <=> L-Phenylalanine. L-Phenylalanine + 2-Oxoglutarate <=> Phenylpyruvate + L-Glutamate (R00694, EC 2.6.1.1, 2.6.1.57, 2.6.1.9). Catalysed by aspartate aminotransferase: LSQ66_06970; histidinol-phosphate aminotransferase: hisC; aromatic-amino-acid transaminase: LSQ66_13775.

Tyrosine biosynthesis, chorismate => HPP => tyrosine (module M00025, complete in this genome):
1) Chorismate <=> Prephenate. Reaction R01715 (pheA), as in step 1 of module M00024.
2) Prephenate <=> 3-(4-Hydroxyphenyl)pyruvate. Prephenate + NAD+ <=> 3-(4-Hydroxyphenyl)pyruvate + CO2 + NADH + H+ (R01728, EC 1.3.1.12). Catalysed by prephenate dehydrogenase: LSQ66_03465.
3) 3-(4-Hydroxyphenyl)pyruvate <=> L-Tyrosine. L-Tyrosine + 2-Oxoglutarate <=> 3-(4-Hydroxyphenyl)pyruvate + L-Glutamate (R00734, EC 2.6.1.1, 2.6.1.57, 2.6.1.9). Catalysed by aspartate aminotransferase: LSQ66_06970; histidinol-phosphate aminotransferase: hisC; aromatic-amino-acid transaminase: LSQ66_13775.

Proline biosynthesis, glutamate => proline (module M00015, complete in this genome):
1) L-Glutamate <=> L-Glutamyl 5-phosphate. ATP + L-Glutamate <=> ADP + L-Glutamyl 5-phosphate (R00239, EC 2.7.2.11). Catalysed by glutamate 5-kinase: proB (LSQ66_02230).
2) L-Glutamyl 5-phosphate <=> L-Glutamate 5-semialdehyde. L-Glutamate 5-semialdehyde + Orthophosphate + NADP+ <=> L-Glutamyl 5-phosphate + NADPH + H+ (R03313, EC 1.2.1.41). Catalysed by glutamate-5-semialdehyde dehydrogenase: LSQ66_19480.
3) L-Glutamate 5-semialdehyde <=> (S)-1-Pyrroline-5-carboxylate. L-Glutamate 5-semialdehyde <=> (S)-1-Pyrroline-5-carboxylate + H2O (R03314). Non-enzymatic.
4) (S)-1-Pyrroline-5-carboxylate <=> L-Proline. L-Proline + NADP+ <=> (S)-1-Pyrroline-5-carboxylate + NADPH + H+ (R01251, EC 1.5.1.2). Catalysed by pyrroline-5-carboxylate reductase: proC (LSQ66_01245).

UDP-Glc biosynthesis, Glc => UDP-Glc (module M00549, complete in this genome):
1) alpha-D-Glucose <=> alpha-D-Glucose 6-phosphate. Reaction R01786 (LSQ66_02530, LSQ66_16430), as in step 1 of module M00001.
2) alpha-D-Glucose 6-phosphate <=> D-Glucose 1-phosphate. D-Glucose 1-phosphate <=> alpha-D-Glucose 6-phosphate (R00959, EC 5.4.2.2). Catalysed by phosphoglucomutase: LSQ66_16480; phosphomannomutase / phosphoglucomutase: LSQ66_17745.
3) D-Glucose 1-phosphate <=> UDP-glucose. UTP + D-Glucose 1-phosphate <=> Diphosphate + UDP-glucose (R00289, EC 2.7.7.9). Catalysed by UTP--glucose-1-phosphate uridylyltransferase: galU (LSQ66_10615).

Phosphatidylethanolamine (PE) biosynthesis, PA => PS => PE (module M00093, complete in this genome):
1) Phosphatidate <=> CDP-diacylglycerol. CTP + Phosphatidate <=> Diphosphate + CDP-diacylglycerol (R01799, EC 2.7.7.41). Catalysed by phosphatidate cytidylyltransferase: LSQ66_10495.
2) CDP-diacylglycerol <=> Phosphatidylserine. CDP-diacylglycerol + L-Serine <=> CMP + Phosphatidylserine (R01800, EC 2.7.8.8). Catalysed by CDP-diacylglycerol---serine O-phosphatidyltransferase: pssA (LSQ66_13350), pssA (LSQ66_23340).
3) Phosphatidylserine <=> Phosphatidylethanolamine. Phosphatidylserine <=> Phosphatidylethanolamine + CO2 (R02055, EC 4.1.1.65). Catalysed by phosphatidylserine decarboxylase: asd (LSQ66_07405).

Arginine biosynthesis, ornithine => arginine (module M00844, complete in this genome):
1) Carbamoyl phosphate + L-Ornithine <=> L-Citrulline. Carbamoyl phosphate + L-Ornithine <=> Orthophosphate + L-Citrulline (R01398, EC 2.1.3.3). Catalysed by ornithine carbamoyltransferase: argF (LSQ66_04540).
2) L-Citrulline + L-Aspartate <=> N-(L-Arginino)succinate. ATP + L-Citrulline + L-Aspartate <=> AMP + Diphosphate + N-(L-Arginino)succinate (R01954, EC 6.3.4.5). Catalysed by argininosuccinate synthase: LSQ66_04535.
3) N-(L-Arginino)succinate <=> L-Arginine + Fumarate. N-(L-Arginino)succinate <=> Fumarate + L-Arginine (R01086, EC 4.3.2.1). Catalysed by argininosuccinate lyase: argH (LSQ66_18155).

GDP-Man biosynthesis, Fru-6P => GDP-Man (module M01000, complete in this genome):
1) D-Fructose 6-phosphate <=> D-Mannose 6-phosphate. D-Mannose 6-phosphate <=> D-Fructose 6-phosphate (R00772, EC 5.3.1.8). Catalysed by mannose-1-phosphate guanylyltransferase / mannose-6-phosphate isomerase: LSQ66_04020.
2) D-Mannose 6-phosphate <=> D-Mannose 1-phosphate (R01818, EC 5.4.2.8). Catalysed by phosphomannomutase / phosphoglucomutase: LSQ66_17745.
3) D-Mannose 1-phosphate <=> GDP-mannose. GTP + D-Mannose 1-phosphate <=> Diphosphate + GDP-mannose (R00885, EC 2.7.7.13). Catalysed by mannose-1-phosphate guanylyltransferase: LSQ66_04015, LSQ66_23020; mannose-1-phosphate guanylyltransferase / mannose-6-phosphate isomerase: LSQ66_04020.

GDP-6-deoxy-Tal biosynthesis, GDP-Man => GDP-6-deoxy-Tal (module M01019, complete in this genome):
1) GDP-mannose <=> GDP-4-dehydro-6-deoxy-D-mannose. GDP-mannose <=> GDP-4-dehydro-6-deoxy-D-mannose + H2O (R00888, EC 4.2.1.47). Catalysed by GDPmannose 4,6-dehydratase: gmd (LSQ66_18630).
2) GDP-4-dehydro-6-deoxy-D-mannose <=> GDP-6-deoxy-D-talose. GDP-6-deoxy-D-talose + NAD+ <=> GDP-4-dehydro-6-deoxy-D-mannose + NADH + H+ (R03396, EC 1.1.1.135). Catalysed by GDP-6-deoxy-D-talose 4-dehydrogenase: LSQ66_18625. Alternatively: GDP-6-deoxy-D-talose + NADP+ <=> GDP-4-dehydro-6-deoxy-D-mannose + NADPH + H+ (R03398, EC 1.1.1.135). Catalysed by GDP-6-deoxy-D-talose 4-dehydrogenase: LSQ66_18625.

Cysteine biosynthesis, serine => cysteine (module M00021, complete in this genome):
1) L-Serine <=> O-Acetyl-L-serine. L-Serine + Acetyl-CoA <=> O-Acetyl-L-serine + CoA (R00586, EC 2.3.1.30). Catalysed by serine O-acetyltransferase: LSQ66_03850, LSQ66_03990, cysE (LSQ66_06600), LSQ66_11325, LSQ66_18340.
2) O-Acetyl-L-serine + Hydrogen sulfide <=> L-Cysteine. O-Acetyl-L-serine + Hydrogen sulfide <=> L-Cysteine + Acetate (R00897, EC 2.5.1.47). Catalysed by cysteine synthase: cysK (LSQ66_18705).

Glutathione biosynthesis, glutamate => glutathione (module M00118, complete in this genome):
1) L-Glutamate <=> gamma-L-Glutamyl-L-cysteine. ATP + L-Glutamate + L-Cysteine <=> ADP + Orthophosphate + gamma-L-Glutamyl-L-cysteine (R00894, EC 6.3.2.2). Catalysed by glutamate---cysteine ligase: gshA (LSQ66_00525), gshA (LSQ66_21265); glutamate---cysteine ligase / carboxylate-amine ligase: LSQ66_11515.
2) gamma-L-Glutamyl-L-cysteine <=> Glutathione. ATP + gamma-L-Glutamyl-L-cysteine + Glycine <=> ADP + Orthophosphate + Glutathione (R00497, EC 6.3.2.3). Catalysed by glutathione synthase: gshB (LSQ66_00530).

Proline degradation, proline => glutamate (module M00970, complete in this genome):
1) L-Proline <=> (S)-1-Pyrroline-5-carboxylate. L-Proline + Quinone <=> (S)-1-Pyrroline-5-carboxylate + Hydroquinone (R01253, EC 1.5.5.2). Catalysed by proline dehydrogenase: LSQ66_21275; RHH-type transcriptional regulator, proline utilization regulon repressor / proline dehydrogenase / delta 1-pyrroline-5-carboxylate dehydrogenase: putA (LSQ66_21800).
2) (S)-1-Pyrroline-5-carboxylate <=> L-Glutamate 5-semialdehyde. L-Glutamate 5-semialdehyde <=> (S)-1-Pyrroline-5-carboxylate + H2O (R03314). Non-enzymatic.
3) L-Glutamate 5-semialdehyde <=> L-Glutamate. L-Glutamate 5-semialdehyde + NADP+ + H2O <=> L-Glutamate + NADPH + H+ (R13148, EC 1.2.1.88). Catalysed by RHH-type transcriptional regulator, proline utilization regulon repressor / proline dehydrogenase / delta 1-pyrroline-5-carboxylate dehydrogenase: putA.

Pentose phosphate pathway (Pentose phosphate cycle) (module M00004, partly present):
1) beta-D-Glucose 6-phosphate <=> D-Glucono-1,5-lactone 6-phosphate. Reaction R02736 (zwf), as in step 1 of module M00008. Alternatively: beta-D-Glucose 6-phosphate + NAD+ <=> D-Glucono-1,5-lactone 6-phosphate + NADH + H+ (R10907, EC 1.1.1.363). Catalysed by glucose-6-phosphate 1-dehydrogenase: zwf.
2) D-Glucono-1,5-lactone 6-phosphate <=> 6-Phospho-D-gluconate. Reaction R02035 (LSQ66_00470), as in step 2 of module M00008.
3) 6-Phospho-D-gluconate <=> D-Ribulose 5-phosphate. Reaction R01528 or R10221. No gene is listed for this step.
4) D-Ribulose 5-phosphate <=> D-Xylulose 5-phosphate. Reaction R01529 (rpe), as in step 4 of module M00007.
5) From the product of step 3: D-Ribulose 5-phosphate <=> D-Ribose 5-phosphate. Reaction R01056 (rpiA), as in step 5 of module M00007.
6) D-Ribose 5-phosphate + D-Xylulose 5-phosphate <=> Sedoheptulose 7-phosphate + D-Glyceraldehyde 3-phosphate. Reaction R01641 (tkt, LSQ66_22990, LSQ66_22995, LSQ66_23055, LSQ66_23060), as in step 3 of module M00007.
7) Sedoheptulose 7-phosphate + D-Glyceraldehyde 3-phosphate <=> D-Erythrose 4-phosphate + D-Fructose 6-phosphate. Reaction R08575 (tal), as in step 2 of module M00007.
8) D-Erythrose 4-phosphate + D-Xylulose 5-phosphate <=> D-Fructose 6-phosphate + D-Glyceraldehyde 3-phosphate. Reaction R01067 (tkt, LSQ66_22990, LSQ66_22995, LSQ66_23055, LSQ66_23060), as in step 1 of module M00007.
9) D-Fructose 6-phosphate <=> alpha-D-Glucose 6-phosphate. Reaction R13199 (pgi), as in step 2 of module M00001.
10) alpha-D-Glucose 6-phosphate <=> beta-D-Glucose 6-phosphate (R02739, EC 5.1.3.15, 5.3.1.9). Catalysed by glucose-6-phosphate 1-epimerase: LSQ66_17465; glucose-6-phosphate isomerase: pgi.

KDO2-lipid A biosynthesis, Raetz pathway, LpxL-LpxM type (module M00060, partly present):
1) UDP-N-acetyl-alpha-D-glucosamine <=> UDP-3-O-(3-hydroxytetradecanoyl)-N-acetylglucosamine. (3R)-3-Hydroxytetradecanoyl-[acyl-carrier protein] + UDP-N-acetyl-alpha-D-glucosamine <=> Acyl-carrier protein + UDP-3-O-(3-hydroxytetradecanoyl)-N-acetylglucosamine (R04567, EC 2.3.1.129). Catalysed by UDP-N-acetylglucosamine acyltransferase: lpxA (LSQ66_10460).
2) UDP-3-O-(3-hydroxytetradecanoyl)-N-acetylglucosamine <=> UDP-3-O-(3-hydroxytetradecanoyl)-D-glucosamine. UDP-3-O-(3-hydroxytetradecanoyl)-N-acetylglucosamine + H2O <=> UDP-3-O-(3-hydroxytetradecanoyl)-D-glucosamine + Acetate (R04587, EC 3.5.1.108). Catalysed by UDP-3-O-[3-hydroxymyristoyl] N-acetylglucosamine deacetylase: lpxC (LSQ66_01675).
3) UDP-3-O-(3-hydroxytetradecanoyl)-D-glucosamine <=> UDP-2,3-bis(3-hydroxytetradecanoyl)glucosamine. UDP-3-O-(3-hydroxytetradecanoyl)-D-glucosamine + (3R)-3-Hydroxytetradecanoyl-[acyl-carrier protein] <=> UDP-2,3-bis(3-hydroxytetradecanoyl)glucosamine + Acyl-carrier protein (R04550, EC 2.3.1.191). Catalysed by UDP-3-O-[3-hydroxymyristoyl] glucosamine N-acyltransferase: lpxD (LSQ66_10470).
4) UDP-2,3-bis(3-hydroxytetradecanoyl)glucosamine <=> Lipid X. UDP-2,3-bis(3-hydroxytetradecanoyl)glucosamine + H2O <=> UMP + Lipid X (R04549, EC 3.6.1.54). Catalysed by UDP-2,3-diacylglucosamine hydrolase: LSQ66_06655.
5) UDP-2,3-bis(3-hydroxytetradecanoyl)glucosamine + Lipid X <=> Lipid A disaccharide. UDP-2,3-bis(3-hydroxytetradecanoyl)glucosamine + Lipid X <=> UDP + Lipid A disaccharide (R04606, EC 2.4.1.182). Catalysed by lipid-A-disaccharide synthase: lpxB (LSQ66_10455).
6) Lipid A disaccharide <=> 2,3,2'3'-Tetrakis(3-hydroxytetradecanoyl)-D-glucosaminyl-1,6-beta-D-glucosamine 1,4'-bisphosphate. ATP + Lipid A disaccharide <=> ADP + 2,3,2'3'-Tetrakis(3-hydroxytetradecanoyl)-D-glucosaminyl-1,6-beta-D-glucosamine 1,4'-bisphosphate (R04657, EC 2.7.1.130). Catalysed by tetraacyldisaccharide 4'-kinase: lpxK (LSQ66_03745).
7) 2,3,2'3'-Tetrakis(3-hydroxytetradecanoyl)-D-glucosaminyl-1,6-beta-D-glucosamine 1,4'-bisphosphate <=> 3-Deoxy-D-manno-octulosonyl-lipid IV(A). 2,3,2'3'-Tetrakis(3-hydroxytetradecanoyl)-D-glucosaminyl-1,6-beta-D-glucosamine 1,4'-bisphosphate + CMP-3-deoxy-D-manno-octulosonate <=> 3-Deoxy-D-manno-octulosonyl-lipid IV(A) + CMP (R04658, EC 2.4.99.12). Catalysed by 3-deoxy-D-manno-octulosonic-acid transferase: waaA (LSQ66_17735).
8) 3-Deoxy-D-manno-octulosonyl-lipid IV(A) <=> KDO2-lipid IVA. 3-Deoxy-D-manno-octulosonyl-lipid IV(A) + CMP-3-deoxy-D-manno-octulosonate <=> KDO2-lipid IVA + CMP (R05074, EC 2.4.99.13). Catalysed by 3-deoxy-D-manno-octulosonic-acid transferase: waaA.
9) KDO2-lipid IVA <=> Lauroyl-KDO2-lipid IV(A). Dodecanoyl-[acyl-carrier protein] + KDO2-lipid IVA <=> Lauroyl-KDO2-lipid IV(A) + Acyl-carrier protein (R05146, EC 2.3.1.241). Catalysed by Kdo2-lipid IVA lauroyltransferase/acyltransferase: LSQ66_20445, LSQ66_20450.
10) Lauroyl-KDO2-lipid IV(A) <=> KDO2-lipid A. Reaction R05075. No gene is listed for this step.

Methionine biosynthesis, aspartate => homoserine => methionine (module M00017, partly present):
1) L-Aspartate <=> 4-Phospho-L-aspartate. Reaction R00480 (LSQ66_06690), as in step 1 of module M00016.
2) 4-Phospho-L-aspartate <=> L-Aspartate 4-semialdehyde. Reaction R02291 (asd), as in step 2 of module M00016.
3) L-Aspartate 4-semialdehyde <=> L-Homoserine. Reaction R01773 (LSQ66_14445), as in step 3 of module M00018. Alternatively: Reaction R01775 (LSQ66_14445), as in step 3 of module M00018.
4) L-Homoserine <=> O-Succinyl-L-homoserine. Succinyl-CoA + L-Homoserine <=> CoA + O-Succinyl-L-homoserine (R01777, EC 2.3.1.46). Catalysed by homoserine O-acetyltransferase/O-succinyltransferase: LSQ66_00550.
5) O-Succinyl-L-homoserine <=> L-Cystathionine. Reaction R03260. No gene is listed for this step.
6) From the product of step 3: L-Homoserine <=> O-Phospho-L-homoserine. Reaction R01771 (LSQ66_01090), as in step 4 of module M00018.
7) O-Phospho-L-homoserine <=> L-Cystathionine. Reaction R13363. No gene is listed for this step.
8) L-Cystathionine <=> L-Homocysteine. L-Cystathionine + H2O <=> L-Homocysteine + Ammonia + Pyruvate (R01286, EC 4.4.1.13). Catalysed by cysteine-S-conjugate beta-lyase: LSQ66_08000.
9) L-Homocysteine <=> L-Methionine. 5-Methyltetrahydrofolate + L-Homocysteine <=> Tetrahydrofolate + L-Methionine (R00946, EC 2.1.1.13). Catalysed by 5-methyltetrahydrofolate--homocysteine methyltransferase: metH (LSQ66_00740). Alternatively: 5-Methyltetrahydropteroyltri-L-glutamate + L-Homocysteine <=> Tetrahydropteroyltri-L-glutamate + L-Methionine (R04405, EC 2.1.1.14). Catalysed by 5-methyltetrahydropteroyltriglutamate--homocysteine methyltransferase: metE (LSQ66_21215).

Reductive citrate cycle (Arnon-Buchanan cycle) (module M00173, partly present):
1) Acetyl-CoA <=> Pyruvate. Reaction R01196 or R10866. No gene is listed for this step.
2) Pyruvate <=> Phosphoenolpyruvate. ATP + Pyruvate + H2O <=> AMP + Phosphoenolpyruvate + Orthophosphate (R00199, EC 2.7.9.2). Catalysed by pyruvate, water dikinase: ppsA (LSQ66_10405).
3) Phosphoenolpyruvate <=> Oxaloacetate. Orthophosphate + Oxaloacetate <=> H2O + Phosphoenolpyruvate + CO2 (R00345, EC 4.1.1.31). Catalysed by phosphoenolpyruvate carboxylase: ppc (LSQ66_05475).
4) Oxaloacetate <=> (S)-Malate. Reaction R00342 (LSQ66_14020), as in step 10 of module M00009.
5) (S)-Malate <=> Fumarate. Reaction R01082 (LSQ66_02680, fumC), as in step 9 of module M00009.
6) Fumarate <=> Succinate. Reaction R02164 (sdhA, LSQ66_13995, sdhC, sdhD), as in step 8 of module M00009.
7) Succinate <=> Succinyl-CoA. Reaction R00405 (sucD, sucC), as in step 7 of module M00009.
8) Succinyl-CoA <=> 2-Oxoglutarate. Reaction R01197. No gene is listed for this step.
9) 2-Oxoglutarate <=> Isocitrate. Reaction R00267 (icd), as in step 3 of module M00009.
10) Isocitrate <=> cis-Aconitate. Reaction R01900 (acnA), as in step 2 of module M00009.
11) cis-Aconitate <=> Citrate. Reaction R01325 (acnA), as in step 2 of module M00009.
12) Citrate <=> (3S)-Citryl-CoA. Reaction R01322. No gene is listed for this step.
13) (3S)-Citryl-CoA <=> Oxaloacetate + Acetyl-CoA. Reaction R00354. No gene is listed for this step.

Pimeloyl-ACP biosynthesis, BioC-BioH pathway, malonyl-ACP => pimeloyl-ACP (module M00572, partly present):
1) Malonyl-[acyl-carrier protein] <=> Malonyl-[acp] methyl ester. S-Adenosyl-L-methionine + Malonyl-[acyl-carrier protein] <=> S-Adenosyl-L-homocysteine + Malonyl-[acp] methyl ester (R09543, EC 2.1.1.197). Catalysed by malonyl-CoA O-methyltransferase: LSQ66_01300.
2) Malonyl-[acp] methyl ester <=> 3-Ketoglutaryl-[acp] methyl ester. Malonyl-[acp] methyl ester + Malonyl-[acyl-carrier protein] <=> 3-Ketoglutaryl-[acp] methyl ester + CO2 + Acyl-carrier protein (R10115, EC 2.3.1.179). Catalysed by 3-oxoacyl-[acyl-carrier-protein] synthase II: fabF.
3) 3-Ketoglutaryl-[acp] methyl ester <=> 3-Hydroxyglutaryl-[acp] methyl ester. 3-Ketoglutaryl-[acp] methyl ester + NADPH + H+ <=> 3-Hydroxyglutaryl-[acp] methyl ester + NADP+ (R10116, EC 1.1.1.100). Catalysed by 3-oxoacyl-[acyl-carrier protein] reductase: LSQ66_03700, LSQ66_04470, LSQ66_06730, fabG.
4) 3-Hydroxyglutaryl-[acp] methyl ester <=> Enoylglutaryl-[acp] methyl ester. 3-Hydroxyglutaryl-[acp] methyl ester <=> Enoylglutaryl-[acp] methyl ester + H2O (R10117, EC 4.2.1.59). Catalysed by 3-hydroxyacyl-[acyl-carrier-protein] dehydratase: fabZ.
5) Enoylglutaryl-[acp] methyl ester <=> Glutaryl-[acp] methyl ester. Enoylglutaryl-[acp] methyl ester + NADPH + H+ <=> Glutaryl-[acp] methyl ester + NADP+ (R10118, EC 1.3.1.10). Catalysed by enoyl-[acyl-carrier protein] reductase I: fabI.
6) Glutaryl-[acp] methyl ester <=> 3-Ketopimeloyl-[acp] methyl ester. Glutaryl-[acp] methyl ester + Malonyl-[acyl-carrier protein] <=> 3-Ketopimeloyl-[acp] methyl ester + CO2 + Acyl-carrier protein (R10119, EC 2.3.1.179). Catalysed by 3-oxoacyl-[acyl-carrier-protein] synthase II: fabF.
7) 3-Ketopimeloyl-[acp] methyl ester <=> 3-Hydroxypimeloyl-[acp] methyl ester. 3-Ketopimeloyl-[acp] methyl ester + NADPH + H+ <=> 3-Hydroxypimeloyl-[acp] methyl ester + NADP+ (R10120, EC 1.1.1.100). Catalysed by 3-oxoacyl-[acyl-carrier protein] reductase: LSQ66_03700, LSQ66_04470, LSQ66_06730, fabG.
8) 3-Hydroxypimeloyl-[acp] methyl ester <=> Enoylpimeloyl-[acp] methyl ester. 3-Hydroxypimeloyl-[acp] methyl ester <=> Enoylpimeloyl-[acp] methyl ester + H2O (R10121, EC 4.2.1.59). Catalysed by 3-hydroxyacyl-[acyl-carrier-protein] dehydratase: fabZ.
9) Enoylpimeloyl-[acp] methyl ester <=> Pimeloyl-[acyl-carrier protein] methyl ester. Enoylpimeloyl-[acp] methyl ester + NADPH + H+ <=> Pimeloyl-[acyl-carrier protein] methyl ester + NADP+ (R10122, EC 1.3.1.10). Catalysed by enoyl-[acyl-carrier protein] reductase I: fabI.
10) Pimeloyl-[acyl-carrier protein] methyl ester <=> Pimeloyl-[acyl-carrier protein]. Reaction R09725. No gene is listed for this step.

Phenylacetate degradation, phenylaxetate => acetyl-CoA/succinyl-CoA (module M00878, partly present):
1) Phenylacetic acid <=> Phenylacetyl-CoA. ATP + Phenylacetic acid + CoA <=> AMP + Diphosphate + Phenylacetyl-CoA (R02539, EC 6.2.1.30). Catalysed by phenylacetate-CoA ligase: paaF (LSQ66_18195).
2) Phenylacetyl-CoA <=> 2-(1,2-Epoxy-1,2-dihydrophenyl)acetyl-CoA. Phenylacetyl-CoA + Oxygen + NADPH + H+ <=> 2-(1,2-Epoxy-1,2-dihydrophenyl)acetyl-CoA + H2O + NADP+ (R09838, EC 1.14.13.149). Catalysed by ring-1,2-phenylacetyl-CoA epoxidase subunit PaaA: paaA (LSQ66_18235); ring-1,2-phenylacetyl-CoA epoxidase subunit PaaB: paaB (LSQ66_18230); ring-1,2-phenylacetyl-CoA epoxidase subunit PaaC: paaC (LSQ66_18225); ring-1,2-phenylacetyl-CoA epoxidase subunit PaaD: paaJ (LSQ66_18220); ring-1,2-phenylacetyl-CoA epoxidase subunit PaaE: paaK (LSQ66_18215).
3) 2-(1,2-Epoxy-1,2-dihydrophenyl)acetyl-CoA <=> 2-Oxepin-2(3H)-ylideneacetyl-CoA (R09837, EC 5.3.3.18). Catalysed by 2-(1,2-epoxy-1,2-dihydrophenyl)acetyl-CoA isomerase: paaG (LSQ66_18210).
4) 2-Oxepin-2(3H)-ylideneacetyl-CoA <=> 3-Oxo-5,6-dehydrosuberyl-CoA semialdehyde. 2-Oxepin-2(3H)-ylideneacetyl-CoA + H2O <=> 3-Oxo-5,6-dehydrosuberyl-CoA semialdehyde (R09836, EC 3.3.2.12). Catalysed by oxepin-CoA hydrolase / 3-oxo-5,6-dehydrosuberyl-CoA semialdehyde dehydrogenase: paaZ (LSQ66_18180).
5) 3-Oxo-5,6-dehydrosuberyl-CoA semialdehyde <=> 3-Oxo-5,6-dehydrosuberyl-CoA. 3-Oxo-5,6-dehydrosuberyl-CoA semialdehyde + NADP+ + H2O <=> 3-Oxo-5,6-dehydrosuberyl-CoA + NADPH + H+ (R09820, EC 1.2.1.91). Catalysed by oxepin-CoA hydrolase / 3-oxo-5,6-dehydrosuberyl-CoA semialdehyde dehydrogenase: paaZ.
6) 3-Oxo-5,6-dehydrosuberyl-CoA <=> 5-Carboxy-2-pentenoyl-CoA. 3-Oxo-5,6-dehydrosuberyl-CoA + CoA <=> 5-Carboxy-2-pentenoyl-CoA + Acetyl-CoA (R09839, EC 2.3.1.223). Catalysed by 2-(1,2-epoxy-1,2-dihydrophenyl)acetyl-CoA isomerase: paaG.
7) 5-Carboxy-2-pentenoyl-CoA <=> (3S)-3-Hydroxyadipyl-CoA. 5-Carboxy-2-pentenoyl-CoA + H2O <=> (3S)-3-Hydroxyadipyl-CoA (R06942, EC 4.2.1.17). Catalysed by 3-hydroxyacyl-CoA dehydrogenase / enoyl-CoA hydratase / 3-hydroxybutyryl-CoA epimerase: LSQ66_02045.
8) (3S)-3-Hydroxyadipyl-CoA <=> 3-Oxoadipyl-CoA. (3S)-3-Hydroxyadipyl-CoA + NAD+ <=> 3-Oxoadipyl-CoA + NADH + H+ (R06941, EC 1.1.1.157, 1.1.1.35). Catalysed by 3-hydroxybutyryl-CoA dehydrogenase: paaC (LSQ66_18205); 3-hydroxyacyl-CoA dehydrogenase / enoyl-CoA hydratase / 3-hydroxybutyryl-CoA epimerase: LSQ66_02045.
9) 3-Oxoadipyl-CoA <=> Succinyl-CoA. Succinyl-CoA + Acetyl-CoA <=> CoA + 3-Oxoadipyl-CoA (R00829, EC 2.3.1.16). Catalysed by acetyl-CoA acyltransferase: LSQ66_09255, LSQ66_24280.

C5 isoprenoid biosynthesis, non-mevalonate pathway (module M00096, partly present):
1) D-Glyceraldehyde 3-phosphate + Pyruvate <=> 1-Deoxy-D-xylulose 5-phosphate. Pyruvate + D-Glyceraldehyde 3-phosphate <=> 1-Deoxy-D-xylulose 5-phosphate + CO2 (R05636, EC 2.2.1.7). Catalysed by 1-deoxy-D-xylulose-5-phosphate synthase: dxs (LSQ66_01140).
2) 1-Deoxy-D-xylulose 5-phosphate <=> 2-C-Methyl-D-erythritol 4-phosphate. 2-C-Methyl-D-erythritol 4-phosphate + NADP+ <=> 1-Deoxy-D-xylulose 5-phosphate + NADPH + H+ (R05688, EC 1.1.1.267). Catalysed by 1-deoxy-D-xylulose-5-phosphate reductoisomerase: ispC (LSQ66_10490).
3) 2-C-Methyl-D-erythritol 4-phosphate <=> 4-(Cytidine 5'-diphospho)-2-C-methyl-D-erythritol. 2-C-Methyl-D-erythritol 4-phosphate + CTP <=> 4-(Cytidine 5'-diphospho)-2-C-methyl-D-erythritol + Diphosphate (R05633, EC 2.7.7.60). Catalysed by 2-C-methyl-D-erythritol 4-phosphate cytidylyltransferase: ispD (LSQ66_13155).
4) 4-(Cytidine 5'-diphospho)-2-C-methyl-D-erythritol <=> 2-Phospho-4-(cytidine 5'-diphospho)-2-C-methyl-D-erythritol. 4-(Cytidine 5'-diphospho)-2-C-methyl-D-erythritol + ATP <=> 2-Phospho-4-(cytidine 5'-diphospho)-2-C-methyl-D-erythritol + ADP (R05634, EC 2.7.1.148). Catalysed by 4-diphosphocytidyl-2-C-methyl-D-erythritol kinase: ispE (LSQ66_24005).
5) 2-Phospho-4-(cytidine 5'-diphospho)-2-C-methyl-D-erythritol <=> 2-C-Methyl-D-erythritol 2,4-cyclodiphosphate. 2-Phospho-4-(cytidine 5'-diphospho)-2-C-methyl-D-erythritol <=> 2-C-Methyl-D-erythritol 2,4-cyclodiphosphate + CMP (R05637, EC 4.6.1.12). Catalysed by 2-C-methyl-D-erythritol 2,4-cyclodiphosphate synthase: ispF (LSQ66_13150).
6) 2-C-Methyl-D-erythritol 2,4-cyclodiphosphate <=> 1-Hydroxy-2-methyl-2-butenyl 4-diphosphate. 2-C-Methyl-D-erythritol 2,4-cyclodiphosphate + 2 Reduced ferredoxin <=> 1-Hydroxy-2-methyl-2-butenyl 4-diphosphate + H2O + 2 Oxidized ferredoxin (R08689, EC 1.17.7.1). Catalysed by (E)-4-hydroxy-3-methylbut-2-enyl-diphosphate synthase: ispG (LSQ66_13845). Alternatively: 1-Hydroxy-2-methyl-2-butenyl 4-diphosphate + H2O + Oxidized flavodoxin <=> 2-C-Methyl-D-erythritol 2,4-cyclodiphosphate + Reduced flavodoxin (R10859, EC 1.17.7.3). Catalysed by (E)-4-hydroxy-3-methylbut-2-enyl-diphosphate synthase: ispG.
7) 1-Hydroxy-2-methyl-2-butenyl 4-diphosphate <=> Isopentenyl diphosphate. 1-Hydroxy-2-methyl-2-butenyl 4-diphosphate + 2 Reduced ferredoxin + 2 H+ <=> Isopentenyl diphosphate + 2 Oxidized ferredoxin + H2O (R05884, EC 1.17.7.4). Catalysed by 4-hydroxy-3-methylbut-2-en-1-yl diphosphate reductase: ispH (LSQ66_16105).
8) Isopentenyl diphosphate <=> Dimethylallyl diphosphate. Reaction R01123. No gene is listed for this step.

Formaldehyde assimilation, serine pathway (module M00346, partly present):
1) Glycine <=> L-Serine. 5,10-Methylenetetrahydrofolate + Glycine + H2O <=> Tetrahydrofolate + L-Serine (R00945, EC 2.1.2.1). Catalysed by glycine hydroxymethyltransferase: LSQ66_04765.
2) L-Serine <=> Hydroxypyruvate. Reaction R00588. No gene is listed for this step.
3) Hydroxypyruvate <=> D-Glycerate. D-Glycerate + NAD+ <=> Hydroxypyruvate + NADH + H+ (R01388, EC 1.1.1.29, 1.1.1.81). Catalysed by glycerate dehydrogenase: LSQ66_07225; glyoxylate/hydroxypyruvate reductase: LSQ66_22320.
4) D-Glycerate <=> 2-Phospho-D-glycerate. D-Glycerate + ATP <=> 2-Phospho-D-glycerate + ADP (R08572, EC 2.7.1.165). Catalysed by glycerate 2-kinase: LSQ66_22890.
5) 2-Phospho-D-glycerate <=> Phosphoenolpyruvate. Reaction R00658 (eno), as in step 9 of module M00001.
6) Phosphoenolpyruvate <=> Oxaloacetate. Reaction R00345 (ppc), as in step 3 of module M00173.
7) Oxaloacetate <=> (S)-Malate. Reaction R00342 (LSQ66_14020), as in step 10 of module M00009.
8) (S)-Malate <=> L-Malyl-CoA. Reaction R01256. No gene is listed for this step.
9) L-Malyl-CoA <=> Glyoxylate. Reaction R00473. No gene is listed for this step.
10) Glyoxylate <=> Glycine. Reaction R00588. No gene is listed for this step.

De novo pyrimidine biosynthesis, glutamine (+ PRPP) => UMP (module M00051, partly present):
1) L-Glutamine <=> Carbamoyl phosphate. 2 ATP + L-Glutamine + HCO3- + H2O <=> 2 ADP + Orthophosphate + L-Glutamate + Carbamoyl phosphate (R00575, EC 6.3.5.5). Catalysed by carbamoyl-phosphate synthase large subunit: carB (LSQ66_06355); carbamoyl-phosphate synthase small subunit: carA (LSQ66_06350), carA (LSQ66_08260).
2) Carbamoyl phosphate <=> N-Carbamoyl-L-aspartate. Carbamoyl phosphate + L-Aspartate <=> Orthophosphate + N-Carbamoyl-L-aspartate (R01397, EC 2.1.3.2). Catalysed by aspartate carbamoyltransferase catalytic subunit: LSQ66_17795.
3) N-Carbamoyl-L-aspartate <=> (S)-Dihydroorotate. (S)-Dihydroorotate + H2O <=> N-Carbamoyl-L-aspartate (R01993, EC 3.5.2.3). Catalysed by dihydroorotase: LSQ66_17790, pyrC (LSQ66_20005).
4) (S)-Dihydroorotate <=> Orotate. (S)-Dihydroorotate + Quinone <=> Orotate + Hydroquinone (R01868, EC 1.3.5.2). Catalysed by dihydroorotate dehydrogenase: LSQ66_15975.
5) Orotate + 5-Phospho-alpha-D-ribose 1-diphosphate <=> Orotidine 5'-phosphate. Orotidine 5'-phosphate + Diphosphate <=> Orotate + 5-Phospho-alpha-D-ribose 1-diphosphate (R01870, EC 2.4.2.10). Catalysed by orotate phosphoribosyltransferase: pyrE (LSQ66_00585).
6) Orotidine 5'-phosphate <=> UMP. Orotidine 5'-phosphate <=> UMP + CO2 (R00965, EC 4.1.1.23). Catalysed by orotidine-5'-phosphate decarboxylase: pyrF (LSQ66_02895).

Thiamine biosynthesis, prokaryotes, AIR (+ DXP/tyrosine) => TMP/TPP (module M00127, partly present):
1) Sulfur-carrier protein <=> Adenylyl-[sulfur-carrier protein]. Reaction R07459. No gene is listed for this step.
2) Adenylyl-[sulfur-carrier protein] <=> Thiocarboxy-[sulfur-carrier protein]. Reaction R07461. No gene is listed for this step.
3) New starting compound: L-Tyrosine <=> Iminoglycine. Reaction R10246. No gene is listed for this step.
4) 1-Deoxy-D-xylulose 5-phosphate + Iminoglycine + Thiocarboxy-[sulfur-carrier protein] <=> 2-[(2R,5Z)-2-Carboxy-4-methylthiazol-5(2H)-ylidene]ethyl phosphate. 1-Deoxy-D-xylulose 5-phosphate + Iminoglycine + Thiocarboxy-[sulfur-carrier protein] <=> 2-[(2R,5Z)-2-Carboxy-4-methylthiazol-5(2H)-ylidene]ethyl phosphate + Sulfur-carrier protein + 2 H2O (R10247, EC 2.8.1.10). Catalysed by thiazole synthase: LSQ66_01035.
5) 2-[(2R,5Z)-2-Carboxy-4-methylthiazol-5(2H)-ylidene]ethyl phosphate <=> 2-(2-Carboxy-4-methylthiazol-5-yl)ethyl phosphate. Reaction R09977. No gene is listed for this step.
6) New starting compound: Aminoimidazole ribotide <=> 4-Amino-2-methyl-5-(phosphooxymethyl)pyrimidine. Aminoimidazole ribotide + S-Adenosyl-L-methionine <=> 4-Amino-2-methyl-5-(phosphooxymethyl)pyrimidine + 5'-Deoxyadenosine + L-Methionine + Formate + CO (R03472, EC 4.1.99.17). Catalysed by phosphomethylpyrimidine synthase: thiC (LSQ66_01025).
7) 4-Amino-2-methyl-5-(phosphooxymethyl)pyrimidine <=> 4-Amino-5-hydroxymethyl-2-methylpyrimidine diphosphate. ATP + 4-Amino-2-methyl-5-(phosphooxymethyl)pyrimidine <=> ADP + 4-Amino-5-hydroxymethyl-2-methylpyrimidine diphosphate (R04509, EC 2.7.4.7). Catalysed by hydroxymethylpyrimidine/phosphomethylpyrimidine kinase: LSQ66_01040, LSQ66_17850.
8) 4-Amino-5-hydroxymethyl-2-methylpyrimidine diphosphate + 2-(2-Carboxy-4-methylthiazol-5-yl)ethyl phosphate <=> Thiamin monophosphate. 4-Amino-5-hydroxymethyl-2-methylpyrimidine diphosphate + 2-(2-Carboxy-4-methylthiazol-5-yl)ethyl phosphate <=> Thiamin monophosphate + Diphosphate + CO2 (R10712, EC 2.5.1.3). Catalysed by thiamine-phosphate pyrophosphorylase: thiE (LSQ66_01045).
9) Thiamin monophosphate <=> Thiamin diphosphate. ATP + Thiamin monophosphate <=> ADP + Thiamin diphosphate (R00617, EC 2.7.4.16). Catalysed by thiamine-monophosphate kinase: thiL (LSQ66_18655).

Pyridoxal phosphate biosynthesis, erythrose-4P => pyridoxal-P (module M00124, partly present):
1) D-Erythrose 4-phosphate <=> 4-Phospho-D-erythronate. Reaction R01825. No gene is listed for this step.
2) 4-Phospho-D-erythronate <=> 2-Oxo-3-hydroxy-4-phosphobutanoate. Reaction R04210. No gene is listed for this step.
3) 2-Oxo-3-hydroxy-4-phosphobutanoate <=> O-Phospho-4-hydroxy-L-threonine. O-Phospho-4-hydroxy-L-threonine + 2-Oxoglutarate <=> 2-Oxo-3-hydroxy-4-phosphobutanoate + L-Glutamate (R05085, EC 2.6.1.52). Catalysed by phosphoserine aminotransferase: serC.
4) O-Phospho-4-hydroxy-L-threonine <=> 2-Amino-3-oxo-4-phosphonooxybutyrate. O-Phospho-4-hydroxy-L-threonine + NAD+ <=> 2-Amino-3-oxo-4-phosphonooxybutyrate + NADH + H+ (R05681, EC 1.1.1.262). Catalysed by 4-hydroxythreonine-4-phosphate dehydrogenase: pdxA (LSQ66_19580).
5) 2-Amino-3-oxo-4-phosphonooxybutyrate <=> 3-Amino-2-oxopropyl phosphate. 2-Amino-3-oxo-4-phosphonooxybutyrate <=> 3-Amino-2-oxopropyl phosphate + CO2 (R07406, EC 1.1.1.262). Catalysed by 4-hydroxythreonine-4-phosphate dehydrogenase: pdxA.
6) 3-Amino-2-oxopropyl phosphate <=> Pyridoxine phosphate. 3-Amino-2-oxopropyl phosphate + 1-Deoxy-D-xylulose 5-phosphate <=> Pyridoxine phosphate + Orthophosphate + 2 H2O (R05838, EC 2.6.99.2). Catalysed by pyridoxine 5-phosphate synthase: pdxJ (LSQ66_12265).
7) Pyridoxine phosphate <=> Pyridoxal phosphate. Pyridoxine phosphate + Oxygen <=> Hydrogen peroxide + Pyridoxal phosphate (R00278, EC 1.4.3.5). Catalysed by pyridoxamine 5'-phosphate oxidase: pdxH (LSQ66_18730).

NAD biosynthesis, tryptophan => quinolinate => NAD (module M00912, partly present):
1) L-Tryptophan <=> L-Formylkynurenine. L-Tryptophan + Oxygen <=> L-Formylkynurenine (R00678, EC 1.13.11.11). Catalysed by tryptophan 2,3-dioxygenase: kynA (LSQ66_12760).
2) L-Formylkynurenine <=> L-Kynurenine. Reaction R01959. No gene is listed for this step.
3) L-Kynurenine <=> 3-Hydroxy-L-kynurenine. Reaction R01960. No gene is listed for this step.
4) 3-Hydroxy-L-kynurenine <=> 3-Hydroxyanthranilate. 3-Hydroxy-L-kynurenine + H2O <=> 3-Hydroxyanthranilate + L-Alanine (R02668, EC 3.7.1.3). Catalysed by kynureninase: kynU (LSQ66_12755).
5) 3-Hydroxyanthranilate <=> 2-Amino-3-carboxymuconate semialdehyde. Reaction R02665. No gene is listed for this step.
6) 2-Amino-3-carboxymuconate semialdehyde <=> Quinolinate. Quinolinate + H2O <=> 2-Amino-3-carboxymuconate semialdehyde (R04293). Non-enzymatic.
7) Quinolinate <=> Nicotinate D-ribonucleotide. Reaction R03348 (nadC), as in step 3 of module M00115.
8) Nicotinate D-ribonucleotide <=> Deamino-NAD+. Reaction R03005 (nadD), as in step 4 of module M00115.
9) Deamino-NAD+ <=> NAD+. Reaction R00257 (LSQ66_05545), as in step 5 of module M00115.

Ornithine biosynthesis, glutamate => ornithine (module M00028, partly present):
1) L-Glutamate <=> N-Acetyl-L-glutamate. Acetyl-CoA + L-Glutamate <=> CoA + N-Acetyl-L-glutamate (R00259, EC 2.3.1.1). Catalysed by amino-acid N-acetyltransferase: arsN2 (LSQ66_09030); glutamate N-acetyltransferase / amino-acid N-acetyltransferase: argJ (LSQ66_01710); amino-acid N-acetyltransferase: argA (LSQ66_15290).
2) N-Acetyl-L-glutamate <=> N-Acetyl-L-glutamate 5-phosphate. ATP + N-Acetyl-L-glutamate <=> ADP + N-Acetyl-L-glutamate 5-phosphate (R02649, EC 2.7.2.8). Catalysed by acetylglutamate kinase: argB (LSQ66_21525).
3) N-Acetyl-L-glutamate 5-phosphate <=> N-Acetyl-L-glutamate 5-semialdehyde. N-Acetyl-L-glutamate 5-semialdehyde + Orthophosphate + NADP+ <=> N-Acetyl-L-glutamate 5-phosphate + NADPH + H+ (R03443, EC 1.2.1.38). Catalysed by N-acetyl-gamma-glutamyl-phosphate reductase: argC (LSQ66_00895).
4) N-Acetyl-L-glutamate 5-semialdehyde <=> N-Acetylornithine. Reaction R02283. No gene is listed for this step.
